Pentose phosphate pathway in Synechococcus elongatus PCC 7942 = FACHB-805
Subsystem of iMS837_LA_annotated (SBGlab/GEM-Synechococcus-elongatus-PCC-7942-iMS837), a genome-scale metabolic model of Synechococcus elongatus PCC 7942 = FACHB-805. It holds 12 reactions and 11 genes.
The model file names no subsystems; reactions are grouped by the subsystem or pathway that their identifiers have in BiGG, VMH, KEGG or MetaCyc, so a group may be only a fragment of its pathway.

1. Glucose 6-phosphate dehydrogenase, EC 1.1.1.363, 1.1.1.49
   D-Glucose 6-phosphate + NADP+ -> D-Glucono-1,5-lactone 6-phosphate + H+ + NADPH  (cytosol)
   Genes: Synpcc7942_2334

2. 6-phosphogluconolactonase, EC 3.1.1.31
   D-Glucono-1,5-lactone 6-phosphate + H2O -> 6-Phospho-D-gluconate + H+  (cytosol)
   Genes: Synpcc7942_0529

3. Phosphogluconate dehydrogenase, EC 1.1.1.351, 1.1.1.44
   6-Phospho-D-gluconate + NADP+ -> CO2 + NADPH + D-Ribulose 5-phosphate  (cytosol)
   Genes: Synpcc7942_0039

4. Ribulose 5-phosphate 3-epimerase, EC 5.1.3.1
   D-Ribulose 5-phosphate <-> D-Xylulose 5-phosphate  (cytosol)
   Genes: Synpcc7942_0604

5. Transketolase, EC 2.2.1.1
   D-Erythrose 4-phosphate + D-Xylulose 5-phosphate <-> D-Fructose 6-phosphate + D-Glyceraldehyde 3-phosphate  (cytosol)
   Genes: Synpcc7942_0538

6. Transaldolase, EC 2.2.1.2
   D-Glyceraldehyde 3-phosphate + Sedoheptulose 7-phosphate <-> D-Erythrose 4-phosphate + D-Fructose 6-phosphate  (cytosol)
   Genes: Synpcc7942_2297

7. Sedoheptulose 1,7-bisphosphate D-glyceraldehyde-3-phosphate-lyase, EC 4.1.2, 4.1.2.13
   Sedoheptulose 1,7-bisphosphate <-> Glycerone phosphate + D-Erythrose 4-phosphate  (cytosol)
   Genes: Synpcc7942_1443

8. Transketolase, EC 2.2.1.1
   D-Ribose 5-phosphate + D-Xylulose 5-phosphate <-> D-Glyceraldehyde 3-phosphate + Sedoheptulose 7-phosphate  (cytosol)
   Genes: Synpcc7942_0538

9. Phosphofructokinase (s7p), EC 2.7.1, 2.7.1.11
   ATP + Sedoheptulose 7-phosphate -> ADP + H+ + Sedoheptulose 1,7-bisphosphate  (cytosol)
   Genes: Synpcc7942_0592

10. Sedoheptulose-bisphosphatase, EC 3.1.3.11, 3.1.3.37
   H2O + Sedoheptulose 1,7-bisphosphate -> Orthophosphate + Sedoheptulose 7-phosphate  (cytosol)
   Genes: Synpcc7942_0505

11. Phosphoketolase (xylulose-5-phosphate utilizing)
   Orthophosphate + D-Xylulose 5-phosphate -> Acetyl phosphate + D-Glyceraldehyde 3-phosphate + H2O  (cytosol)
   Genes: Synpcc7942_2080

12. Ribose-5-phosphate isomerase, EC 5.3.1.6
   D-Ribose 5-phosphate <-> D-Ribulose 5-phosphate  (cytosol)
   Genes: Synpcc7942_0584